Unassigned in Bacillus toyonensis BAG1O 2
Subsystem of AGORA2 Bacillus toyonensis BAG1O 2, a genome-scale metabolic model of Bacillus toyonensis BAG1O 2, version 2.01. It holds 5 reactions and 9 genes.

- ATP + H+ + Propionate -> Propinol adenylate + Diphosphate in the cytosol. Propanoate:CoA ligase (AMP-forming) irreversible, encoded by Bacillus_toyonensis_BAG1O_2__.RAST.CDS.870.
- Propinol adenylate + CoA <-> AMP + H+ + Propanoyl-CoA in the cytosol. Propinol Adenylate:Coa Ligase (AMP-Forming) Ec:6.2.1.17 Ec:6.2.1.1, encoded by Bacillus_toyonensis_BAG1O_2__.RAST.CDS.870.
- ATP + D-glycerate -> 3-Phospho-D-glycerate + ADP + H+ in the cytosol. ATP:(R)-Glycerate 3-Phosphotransferase Ec:2.7.1.31, encoded by Bacillus_toyonensis_BAG1O_2__.RAST.CDS.5187 or Bacillus_toyonensis_BAG1O_2__.RAST.CDS.2676 or Bacillus_toyonensis_BAG1O_2__.RAST.CDS.4769 or Bacillus_toyonensis_BAG1O_2__.RAST.CDS.3357 or Bacillus_toyonensis_BAG1O_2__.RAST.CDS.2882 or Bacillus_toyonensis_BAG1O_2__.RAST.CDS.4202 or Bacillus_toyonensis_BAG1O_2__.RAST.CDS.5317.
- Isocitrate + NADP+ <-> oxalatosuccinate(3-) + H+ + NADPH in the cytosol. Isocitrate:NADP+ Oxidoreductase (Decarboxylating) Ec:1.1.1.42, encoded by Bacillus_toyonensis_BAG1O_2__.RAST.CDS.943.
- oxalatosuccinate(3-) + H+ -> 2-Oxoglutarate + CO2 in the cytosol. Oxalosuccinate:NADP+ Oxidoreductase (Decarboxylating) Ec:1.1.1.42, encoded by Bacillus_toyonensis_BAG1O_2__.RAST.CDS.943.

Genes: Bacillus_toyonensis_BAG1O_2__.RAST.CDS.943, Bacillus_toyonensis_BAG1O_2__.RAST.CDS.870, Bacillus_toyonensis_BAG1O_2__.RAST.CDS.5187, Bacillus_toyonensis_BAG1O_2__.RAST.CDS.2676, Bacillus_toyonensis_BAG1O_2__.RAST.CDS.4769, Bacillus_toyonensis_BAG1O_2__.RAST.CDS.3357, Bacillus_toyonensis_BAG1O_2__.RAST.CDS.2882, Bacillus_toyonensis_BAG1O_2__.RAST.CDS.4202, Bacillus_toyonensis_BAG1O_2__.RAST.CDS.5317